One subsystem of Path2Models BMID000000140415, a genome-scale metabolic model of Bifidobacterium animalis subsp. lactis (strain V9): 15 reactions and 11 genes.
The model assigns no subsystems; reactions are grouped by the KEGG pathway of their KEGG reaction, so a group may be only a fragment of its pathway. Arrows are two-way because the pipeline did not curate directions.

reaction | equation | compartment | EC | gene rule | PMID
UDP-N-acetylmuramoyl-L-alanyl-D-glutamyl-meso-2,6-diaminoheptanedioate:D-alanyl-D-alanine ligase(ADP-forming) | H(+) + UDP-N-acetylmuramoyl-L-alanyl-D-glutamyl-6-carboxy-L-lysyl-D-alanyl-D-alanine + ADP + phosphate <=> UDP-N-acetylmuramoyl-L-alanyl-D-gamma-glutamyl-meso-2,6-diaminoheptanedioate(4-) + ATP + D-alanyl-D-alanine | intracellular | 6.3.2.10, 6.3.2.15 | BalV_1166 | -
D-alanine:D-alanine ligase (ADP-forming) | H(+) + D-alanyl-D-alanine + ADP + phosphate <=> 2 D-alanine zwitterion + ATP | intracellular | 6.3.2.4 | BalV_0241 | -
UDP-N-acetylmuramoyl-L-alanyl-D-glutamyl-L-lysine:alanyl-D-alanine ligase (ADP-forming) | H(+) + ADP + UDP-N-acetyl-alpha-D-muramoyl-L-alanyl-gamma-D-glutamyl-L-lysyl-D-alanyl-D-alanine + phosphate <=> ATP + D-alanyl-D-alanine + UDP-N-acetylmuramoyl-L-alanyl-D-gamma-glutamyl-L-lysine(3-) | intracellular | 6.3.2.10 | BalV_1166 | -
UDP-N-acetylmuramoyl-L-alanyl-D-glutamate:(L)-meso-2,6-diaminoheptanedioate gamma-ligase (ADP-forming) | H(+) + UDP-N-acetylmuramoyl-L-alanyl-D-gamma-glutamyl-meso-2,6-diaminoheptanedioate(4-) + ADP + phosphate <=> ATP + meso-2,6-diaminopimelic acid dizwitterion + UDP-N-acetylmuramoyl-L-alanyl-D-glutamate(4-) | intracellular | 6.3.2.13 | BalV_1132 | -
UDP-N-acetylmuramoyl-L-alanine:D-glutamate ligase(ADP-forming) | H(+) + ADP + phosphate + UDP-N-acetylmuramoyl-L-alanyl-D-glutamate(4-) <=> UDP-N-acetylmuramoyl-L-alaninate(3-) + ATP + D-glutamate | intracellular | 6.3.2.9 | BalV_1164 | -
UDP-N-acetylmuramate:L-alanine ligase (ADP-forming) | H(+) + UDP-N-acetylmuramoyl-L-alaninate(3-) + ADP + phosphate <=> ATP + L-alanine zwitterion + UDP-N-acetyl-alpha-D-muramate | intracellular | 6.3.2.8 | BalV_1161 | -
UDP-N-acetylmuramate:NADP+ oxidoreductase | H(+) + NADH(2-) + UDP-N-acetyl-3-O-(1-carboxylatovinyl)-alpha-D-glucosamine <=> UDP-N-acetyl-alpha-D-muramate + NAD(+) | intracellular | 1.1.1.158 | BalV_0350 | -
UDP-N-acetylmuramate:NADP+ oxidoreductase | H(+) + UDP-N-acetyl-3-O-(1-carboxylatovinyl)-alpha-D-glucosamine + NADPH <=> NADP(+) + UDP-N-acetyl-alpha-D-muramate | intracellular | 1.1.1.158 | BalV_0350 | -
undecaprenyl-diphosphate phosphohydrolase | H2O + Undecaprenyl diphosphate <=> H(+) + ditrans,octacis-undecaprenyl phosphate + phosphate | intracellular | 3.6.1.27 | BalV_0804 | -
UDPMurAc(oyl-L-Ala-D-gamma-Glu-L-Lys-D-Ala-D-Ala):undecaprenyl-phosphate phospho-N-acetylmuramoyl-pentapeptide-transferase | undecaprenyldiphosphonato-N-acetylmuramoyl-L-alanyl-D-gamma-glutamyl-L-lysyl-D-alanyl-D-alanine + UMP(2-) <=> UDP-N-acetyl-alpha-D-muramoyl-L-alanyl-gamma-D-glutamyl-L-lysyl-D-alanyl-D-alanine + ditrans,octacis-undecaprenyl phosphate | intracellular | 2.7.8.13 | BalV_1165 | -
UDP-N-acetylmuramoyl-L-alanyl-gamma-D-glutamyl-meso-2,6-diaminopimeloyl-D-alanyl-D-alanine:undecaprenyl-phosphate phospho-N-acetylmuramoyl-pentapeptide-transferase | UDP-N-acetylmuramoyl-L-alanyl-D-glutamyl-6-carboxy-L-lysyl-D-alanyl-D-alanine + ditrans,octacis-undecaprenyl phosphate <=> N-acetylmuramoyl-L-alanyl-D-glutamyl-meso-2,6-diaminopimelyl-D-alanyl-D-alanine-diphosphoundecaprenol + UMP(2-) | intracellular | 2.7.8.13 | BalV_1165 | -
UDP-N-acetyl-D-glucosamine:undecaprenyl-diphospho-N-acetylmuramoyl-L-alanyl-gamma-D-glutamyl-meso-2,6-diaminopimeloyl-D-alanyl-D-alanine 4-beta-N-acetylglucosaminlytransferase | H(+) + N-acetylmuramoyl-L-alanyl-D-glutamyl-meso-2,6-diaminopimelyl-D-alanyl-D-alanine-diphosphoundecaprenyl-N-acetylglucosamine + UDP <=> N-acetylmuramoyl-L-alanyl-D-glutamyl-meso-2,6-diaminopimelyl-D-alanyl-D-alanine-diphosphoundecaprenol + UDP-N-acetyl-alpha-D-glucosamine(2-) | intracellular | 2.4.1.227 | BalV_1162 | -
Phosphoenolpyruvate:UDP-N-acetyl-D-glucosamine 1-carboxyvinyl-transferase | UDP-N-acetyl-alpha-D-glucosamine(2-) + phosphoenolpyruvate <=> UDP-N-acetyl-3-O-(1-carboxylatovinyl)-alpha-D-glucosamine + phosphate | intracellular | 2.5.1.7 | BalV_0238 | -
UDP-N-acetyl-D-glucosamine:N-acetyl-alpha-D-muramyl(oyl-L-Ala-gamma-D-Glu-L-Lys-D-Ala-D-Ala)-diphosphoundecaprenol 4-beta-N-acetylglucosaminlytransferase | H(+) + undecaprenyldiphosphonato-N-acetyl-(N-acetylglucosaminyl)muramoyl-L-alanyl-gamma-D-glutamyl-L-lysyl-D-alanyl-D-alanine + UDP <=> undecaprenyldiphosphonato-N-acetylmuramoyl-L-alanyl-D-gamma-glutamyl-L-lysyl-D-alanyl-D-alanine + UDP-N-acetyl-alpha-D-glucosamine(2-) | intracellular | 2.4.1.227 | BalV_1162 | -
L-alanyl-tRNA:undecaprenyl-diphospho-N-acetylmuramoyl-(N-acetylglucosamine)-L-alanyl-gamma-D-glutamyl-L-lysyl-(L-alanyl)-D-alanyl-D-alanine alanyltransferase | Undecaprenyl-diphospho-N-acetylmuramoyl-(N-acetylglucosamine)-L-alanyl-gamma-D-glutamyl-L-lysyl-(L-alanyl-L-alanyl)-D-alanyl-D-alanine + tRNA(Ala) <=> Undecaprenyl-diphospho-N-acetylmuramoyl-(N-acetylglucosamine)-L-alanyl-gamma-D-glutamyl-L-lysyl-(L-alanyl)-D-alanyl-D-alanine + Ala-tRNA(Ala) | intracellular | 2.3.2.- | BalV_0281 | -

Subsystem: Peptidoglycan biosynthesis